One subsystem of 449673.7 (emmamglass/ProbioticsAndWomensHealth), a genome-scale metabolic model of Bacteroides stercoris ATCC 43183: 18 reactions and 18 genes.
The model file names no subsystems; reactions are grouped by the subsystem or pathway that their identifiers have in BiGG, VMH, KEGG or MetaCyc, so a group may be only a fragment of its pathway.
Identifiers like samy:DB32_003931 are KEGG genes, often of other species, which seem to stand in for this genome's matching genes.

1. R05614, EC 2.1.1.64
   S-Adenosyl-L-methionine + 2-Octaprenyl-3-methyl-5-hydroxy-6-methoxy-1,4-benzoquinone ⇌ S-Adenosyl-homocysteine + Ubiquinone-8 + 3 H+  (cytosol)
   Genes: samy:DB32_003931 or pfus:ADJ77_10820

2. S-Adenosyl-L-Methionine:3-(All-Trans-Octaprenyl)Benzene-1,2-Diol 2-O-Methyltransferase, EC 2.1.1.222
   2-Octaprenyl-6-hydroxyphenol + S-Adenosyl-L-methionine ⇌ 2-Octaprenyl-6-methoxyphenol + S-Adenosyl-homocysteine + H+  (cytosol)
   Genes: samy:DB32_003931 or pfus:ADJ77_10820

3. S-Adenosyl-L-Methionine:3-Polyprenylcatechol 1-O-Methyltransferase;, EC 2.1.1.-, 2.1.1.222
   3-Polyprenylcatechol + S-Adenosyl-L-methionine ⇌ 2-Polyprenyl-6-methoxyphenol + S-Adenosyl-homocysteine + H+  (cytosol)
   Genes: samy:DB32_003931 or pfus:ADJ77_10820

4. R08781, EC 2.1.1.114, 2.1.1.64
   2-Polyprenyl-3-methyl-5-hydroxy-6-methoxy-1,4-benzoquinone + S-Adenosyl-L-methionine ⇌ Q + S-Adenosyl-homocysteine  (cytosol)
   Genes: samy:DB32_003931 or pfus:ADJ77_10820

5. R08774, EC 2.1.1.201
   2-Polyprenyl-6-methoxy-1,4-benzoquinone + S-Adenosyl-L-methionine ⇌ 2-Polyprenyl-3-methyl-6-methoxy-1,4-benzoquinone + S-Adenosyl-homocysteine + H+  (cytosol)
   Genes: bun:Bun01g_16730 or ada:A5CPEGH6_14940

6. S-Adenosyl-L-Methione:Demethylmenaquinone Methyltransferase, EC 2.1.1.163
   S-Adenosyl-L-methionine + 2dmmq7 ⇌ S-Adenosyl-homocysteine + H+ + mql7  (cytosol)
   Genes: bun:Bun01g_16730 or ada:A5CPEGH6_14940

7. S-adenosyl-L-methione:demethylmenaquinol methyltransferase, EC 2.1.1.163
   Demethylmenaquinol + S-Adenosyl-L-methionine ⇌ S-Adenosyl-homocysteine + H+ + Menaquinol  (cytosol)
   Genes: bun:Bun01g_16730 or ada:A5CPEGH6_14940

8. Nadh:Menaquinone Oxidoreductase, EC 1.6.5.2
   mql7 + NADH + H+ ⇌ Menaquinol + NAD  (cytosol)
   Genes: bcz:BCE33L3128

9. (1R,6R)-6-hydroxy-2-succinylcyclohexa-2,4-diene-1-carboxylate hydrolyase (2-succinylbenzoate-forming), EC 4.2.1.113
   SHCHC → Succinylbenzoate + H2O  (cytosol)
   Genes: pfus:ADJ77_01170

10. Tyrosine Transaminase, EC 2.6.1.1, 2.6.1.5, 2.6.1.57
   L-Tyrosine + 2-Oxoglutarate ⇌ L-Glutamate + p-hydroxyphenylpyruvate  (cytosol)
   Genes: bun:Bun01g_33850 or tta:Theth_1270 or bun:Bun01g_30160 or bfr:BF0595

11. Menf, EC 5.4.4.2, 5.4.99.6
   Chorismate ⇌ Isochorismate  (cytosol)
   Genes: bxy:BXY_40120

12. Sephchc Synthase, EC 2.2.1.9
   Isochorismate + 2-Oxoglutarate + H+ → 2-Succinyl-5-enolpyruvyl-6-hydroxy-3-cyclohexene-1-carboxylate + CO2  (cytosol)
   Genes: tpi:TREPR_2540 or boa:Bovatus_04934

13. rxn03397_c, EC 2.1.1.201
   2-Octaprenyl-6-methoxy-1,4-benzoquinone + S-Adenosyl-L-methionine → 2-Octaprenyl-3-methyl-6-methoxy-1,4-benzoquinone + S-Adenosyl-homocysteine + H+  (cytosol)
   Genes: bun:Bun01g_16730 or ada:A5CPEGH6_14940

14. 4-Hydroxybenzoyl-CoA hydrolase, EC 3.1.2.23
   4-Hydroxybenzoyl-CoA + H2O → 4-Hydroxybenzoate + CoA + H+  (cytosol)
   Genes: xdo:XDD1_0581 or maq:Maqu_1703

15. Naphthoate Synthase, EC 4.1.3.36
   Succinylbenzoyl-CoA + H+ ⇌ H2O + 1,4-Dihydroxy-2-naphthoyl-CoA  (cytosol)
   Genes: bcae:A4V03_05600

16. 1,4-dihydroxy-2-naphthoyl-CoA hydrolase, EC 3.1.2.28
   1,4-Dihydroxy-2-naphthoyl-CoA + H2O → CoA + H+ + 1-4-Dihydroxy-2-naphthoate  (cytosol)
   Genes: pet:PEIBARAKI_6760

17. rxn04673, EC 2.5.1.-
   1-4-Dihydroxy-2-naphthoate + Phytyl diphosphate → Demethylphylloquinone + CO2 + PPi + 2 H+  (cytosol)
   Genes: bcel:BcellWH2_01449

18. rxn04674, EC 2.1.1.163
   S-Adenosyl-L-methionine + Demethylphylloquinone → Vitamin K1 + S-Adenosyl-homocysteine + H+  (cytosol)
   Genes: bun:Bun01g_16730 or ada:A5CPEGH6_14940

Genes: samy:DB32_003931, pfus:ADJ77_10820, bcz:BCE33L3128, bcel:BcellWH2_01449, tpi:TREPR_2540, boa:Bovatus_04934, pfus:ADJ77_01170, bun:Bun01g_33850, tta:Theth_1270, bun:Bun01g_30160, bfr:BF0595, bxy:BXY_40120, bun:Bun01g_16730, ada:A5CPEGH6_14940, xdo:XDD1_0581, maq:Maqu_1703, pet:PEIBARAKI_6760, bcae:A4V03_05600

Subsystem: Ubiquinone and other terpenoid-quinone biosynthesis